# Metabolic pathways - Actinomyces massiliensis (part 5 of 5)
KEGG pathway amas01100
Organism: Actinomyces massiliensis (Prokaryotes > Bacteria > Actinomycetota > Actinomyces)
Derived from the reference map by orthology, which does not show that the pathway is active here.

Further reactions:
  Undecaprenyl-diphospho-N-acetylmuramoyl-L-alanyl-D-glutamyl-meso-2,6-diaminopimeloyl-D-alanyl-D-alanine <=> Undecaprenyl-diphospho-N-acetylmuramoyl-(N-acetylglucosamine)-L-alanyl-D-glutamyl-meso-2,6-diaminopimeloyl-D-alanyl-D-alanine. Undecaprenyl-diphospho-N-acetylmuramoyl-L-alanyl-D-glutamyl-meso-2,6-diaminopimeloyl-D-alanyl-D-alanine + UDP-N-acetyl-alpha-D-glucosamine <=> Undecaprenyl-diphospho-N-acetylmuramoyl-(N-acetylglucosamine)-L-alanyl-D-glutamyl-meso-2,6-diaminopimeloyl-D-alanyl-D-alanine + UDP (R05032, EC 2.4.1.227). Catalysed by UDP-N-acetylglucosamine--N-acetylmuramyl-(pentapeptide) pyrophosphoryl-undecaprenol N-acetylglucosamine transferase: QU670_05650.
  Sucrose <=> D-Glucose + D-Fructose. Sucrose + H2O <=> D-Fructose + D-Glucose (R00801, EC 3.2.1.10, 3.2.1.20, 3.2.1.26). Catalysed by oligo-1,6-glucosidase: QU670_10290; alpha-glucosidase: QU670_09565, QU670_14260; beta-fructofuranosidase: QU670_09695.
  Sucrose <=> D-Fructose. Sucrose + Amylose <=> D-Fructose + Amylose (R01823, EC 2.4.1.4). Catalysed by amylosucrase: QU670_14315.
  D-Glucose + ADP-glucose <=> alpha,alpha-Trehalose. ADP-glucose + D-Glucose <=> alpha,alpha-Trehalose + ADP (R08946, EC 2.4.1.245). Catalysed by trehalose synthase: QU670_01940.
  alpha,alpha'-Trehalose 6-phosphate <=> D-Glucose. H2O + alpha,alpha'-Trehalose 6-phosphate <=> D-Glucose + D-Glucose 6-phosphate (R00837, EC 3.2.1.93). Catalysed by trehalose-6-phosphate hydrolase: QU670_04960.
  Cellobiose <=> D-Glucose. Cellobiose + H2O <=> 2 D-Glucose (R00306, EC 3.2.1.21). Catalysed by beta-glucosidase: QU670_04080.
  Cellodextrin <=> Cellobiose. Cellodextrin + (n-2) H2O <=> (n-2) D-Glucose + Cellobiose (R02887, EC 3.2.1.21). Catalysed by beta-glucosidase: QU670_04080.
  beta-D-Glucoside <=> D-Glucose. beta-D-Glucoside + H2O <=> D-Glucose + ROH (R03527, EC 3.2.1.21). Catalysed by beta-glucosidase: QU670_04080.
  UDP-glucose <=> alpha,alpha-Trehalose. UDP-glucose + D-Glucose <=> alpha,alpha-Trehalose + UDP (R11306, EC 2.4.1.245). Catalysed by trehalose synthase: QU670_01940.
  L-Xylulose <=> L-Xylulose 1-phosphate. ATP + L-Xylulose <=> ADP + L-Xylulose 1-phosphate (R01902, EC 2.7.1.5). Catalysed by rhamnulokinase: QU670_09930, QU670_12940.
  L-Xylulose 1-phosphate <=> Glycolaldehyde. L-Xylulose 1-phosphate <=> Glycerone phosphate + Glycolaldehyde (R01785, EC 4.1.2.19). Catalysed by rhamnulose-1-phosphate aldolase: QU670_12945.
  O-Succinyl-L-homoserine <=> 2-Oxobutanoate. O-Succinyl-L-homoserine + H2O <=> 2-Oxobutanoate + Succinate + Ammonia (R00999, EC 2.5.1.48). Catalysed by cystathionine gamma-synthase: QU670_13905.
  O-Succinyl-L-homoserine <=> L-Homocysteine. O-Succinyl-L-homoserine + Hydrogen sulfide <=> L-Homocysteine + Succinate (R01288, EC 2.5.1.48). Catalysed by cystathionine gamma-synthase: QU670_13905.
  Benzoyl-CoA <=> Benzoate. ATP + Benzoate + CoA <=> AMP + Diphosphate + Benzoyl-CoA (R01422, EC 6.2.1.25). Catalysed by benzoate-CoA ligase: QU670_04535.
  Nicotinate D-ribonucleotide <=> Nicotinate. Nicotinate D-ribonucleotide + Diphosphate + ADP + Orthophosphate <=> Nicotinate + 5-Phospho-alpha-D-ribose 1-diphosphate + ATP + H2O + H+ (R01724, EC 6.3.4.21). Catalysed by nicotinate phosphoribosyltransferase: QU670_06275.
  Nicotinate <=> Nicotinamide. Nicotinamide + H2O <=> Nicotinate + Ammonia (R01268, EC 3.5.1.19). Catalysed by nicotinamidase/pyrazinamidase: QU670_12475.
  Nicotinate D-ribonucleotide <=> Deamino-NAD+. Deamino-NAD+ + H2O <=> AMP + Nicotinate D-ribonucleotide (R03004, EC 3.6.1.22). Catalysed by NAD+ diphosphatase: nudC (QU670_10010).
  Nicotinate D-ribonucleoside <=> Nicotinate. Nicotinate D-ribonucleoside + Orthophosphate <=> Nicotinate + alpha-D-Ribose 1-phosphate + H+ (R02295, EC 2.4.2.1). Catalysed by purine-nucleoside phosphorylase: QU670_13720.
  NAD+ <=> NADP+. ATP + NAD+ <=> ADP + NADP+ (R00104, EC 2.7.1.23). Catalysed by NAD+ kinase: QU670_09740.
  dGDP <=> dGTP. dGTP + Pyruvate <=> dGDP + Phosphoenolpyruvate (R01858, EC 2.7.1.40). Catalysed by pyruvate kinase: pyk.
  dGDP <=> dGMP. ATP + dGMP <=> ADP + dGDP (R02090, EC 2.7.4.8). Catalysed by guanylate kinase: gmk.
  L-Alanine <=> Pyruvate. L-Alanine + NAD+ + H2O <=> Pyruvate + Ammonia + NADH + H+ (R00396, EC 1.4.1.1). Catalysed by alanine dehydrogenase: ald (QU670_11355).
  L-Alanine <=> D-Alanine (R00401, EC 5.1.1.1). Catalysed by alanine racemase: alr (QU670_03795).
  L-Citrulline <=> L-Arginine. L-Arginine + H2O <=> L-Citrulline + Ammonia (R00552, EC 3.5.3.6). Catalysed by arginine deiminase: QU670_13785.
  4-Guanidinobutanoate <=> 4-Aminobutanoate. L-Arginine + 4-Aminobutanoate <=> L-Ornithine + 4-Guanidinobutanoate (R01989, EC 2.1.4.1). Catalysed by glycine amidinotransferase: QU670_08700.
  Indole <=> L-Tryptophan. L-Serine + Indole <=> L-Tryptophan + H2O (R00674, EC 4.2.1.20). Catalysed by tryptophan synthase alpha chain: trpA; tryptophan synthase beta chain: trpB.
  Pyridoxamine phosphate <=> Pyridoxamine. ATP + Pyridoxamine <=> ADP + Pyridoxamine phosphate (R02493, EC 2.7.1.35). Catalysed by pyridoxine kinase: QU670_14345.
  D-Gluconic acid <=> 6-Phospho-D-gluconate. ATP + D-Gluconic acid <=> ADP + 6-Phospho-D-gluconate (R01737, EC 2.7.1.12). Catalysed by gluconokinase: QU670_02200.
  O-Phospho-L-serine <=> L-Cysteine. O-Phospho-L-serine + Hydrogen sulfide <=> L-Cysteine + Orthophosphate (R07274, EC 2.5.1.47). Catalysed by cysteine synthase: cysK.
  dTTP <=> dTMP. dTTP + H2O <=> dTMP + Diphosphate (R11323, EC 3.6.1.-). Catalysed by nucleoside triphosphate pyrophosphatase: QU670_11280.
  Biotin <=> Biotinyl-5'-AMP. ATP + Biotin <=> Diphosphate + Biotinyl-5'-AMP (R01074, EC 6.3.4.15). Catalysed by BirA family transcriptional regulator, biotin operon repressor / biotin---[acetyl-CoA-carboxylase] ligase: QU670_11275.
  Biotinyl-5'-AMP <=> Holo-[carboxylase]. Biotinyl-5'-AMP + Apo-[carboxylase] <=> AMP + Holo-[carboxylase] (R05145, EC 6.3.4.15). Catalysed by BirA family transcriptional regulator, biotin operon repressor / biotin---[acetyl-CoA-carboxylase] ligase: QU670_11275.
  (S)-Allantoin <=> (R)(-)-Allantoin (R03925, EC 5.1.99.3). Catalysed by allantoin racemase: QU670_00195.
  Allantoate <=> (S)-Ureidoglycine. Allantoate + Orthophosphate <=> (S)-Ureidoglycine + Carbamoyl phosphate (R12703, EC 2.1.3.16). Catalysed by ureidoglycine carbamoyltransferase: QU670_00215.
  ADP-glucose <=> alpha-Maltose 1-phosphate. ADP-glucose + D-Glucose 1-phosphate <=> ADP + alpha-Maltose 1-phosphate (R11530, EC 2.4.1.342). Catalysed by alpha-maltose-1-phosphate synthase: glgA (QU670_07095).
  alpha-Maltose 1-phosphate <=> Amylose. alpha-Maltose 1-phosphate + Amylose(n) <=> Orthophosphate + Amylose(n+2) (R09994, EC 2.4.99.16). Catalysed by starch synthase (maltosyl-transferring): QU670_10145.
  Starch <=> Dextrin. Starch <=> Dextrin + Maltose (R02112, EC 3.2.1.1). Catalysed by alpha-amylase: QU670_04135; maltose alpha-D-glucosyltransferase / alpha-amylase: treS (QU670_10150).
  Maltodextrin <=> Maltose. Maltodextrin + H2O <=> Maltose (R11262, EC 3.2.1.1). Catalysed by alpha-amylase: QU670_04135; maltose alpha-D-glucosyltransferase / alpha-amylase: treS.
  Maltose <=> D-Glucose. Maltose + H2O <=> 2 D-Glucose (R00028, EC 3.2.1.20). Catalysed by alpha-glucosidase: QU670_09565, QU670_14260.
  Maltose <=> alpha,alpha-Trehalose (R01557, EC 5.4.99.16). Catalysed by maltose alpha-D-glucosyltransferase / alpha-amylase: treS.
  Maltose <=> D-Glucose. Amylose + n D-Glucose <=> n Maltose (R05196, EC 2.4.1.25). Catalysed by 4-alpha-glucanotransferase: malQ.
  Maltose <=> alpha-Maltose 1-phosphate. ATP + Maltose <=> ADP + alpha-Maltose 1-phosphate (R09945, EC 2.7.1.175). Catalysed by maltokinase: QU670_10155.
  Tetrahydrobiopterin <=> 7,8-Dihydrobiopterin. Tetrahydrobiopterin + NADP+ <=> 7,8-Dihydrobiopterin + NADPH + H+ (R11765, EC 1.5.1.3). Catalysed by dihydrofolate reductase: QU670_09845.
  Naringenin <=> Naringenin 7-O-beta-D-glucoside. Naringenin 7-O-beta-D-glucoside + H2O <=> Naringenin + beta-D-Glucose (R13081, EC 3.2.1.21). Catalysed by beta-glucosidase: QU670_04080.
  (S)-4-Hydroxymandelonitrile <=> Dhurrin. Dhurrin + H2O <=> (S)-4-Hydroxymandelonitrile + beta-D-Glucose (R10035, EC 3.2.1.21). Catalysed by beta-glucosidase: QU670_04080.
  Galactosylceramide <=> GM4. Galactosylceramide + N-Acetylneuraminate <=> GM4 + H2O (R04018, EC 3.2.1.18). Catalysed by sialidase-1: QU670_04170.
  Reduced FMN <=> FMN. Reduced FMN + NADP+ <=> FMN + NADPH + H+ (R05706, EC 1.5.1.38). Catalysed by FMN reductase: QU670_10415.
  Propanoate <=> Propanoyl phosphate. ATP + Propanoate <=> ADP + Propanoyl phosphate (R01353, EC 2.7.2.1). Catalysed by acetate kinase: QU670_03975.
  D-Tagatose 6-phosphate <=> D-Tagatose 1,6-bisphosphate. D-Tagatose 6-phosphate + ATP <=> D-Tagatose 1,6-bisphosphate + ADP (R03236, EC 2.7.1.11). Catalysed by 6-phosphofructokinase 1: QU670_10265; ATP-dependent phosphofructokinase / diphosphate-dependent phosphofructokinase: QU670_08545.
  D-Tagatose 6-phosphate <=> D-Tagatose 1,6-bisphosphate. CTP + D-Tagatose 6-phosphate <=> CDP + D-Tagatose 1,6-bisphosphate (R03237, EC 2.7.1.11). Catalysed by 6-phosphofructokinase 1: QU670_10265.
  D-Tagatose 6-phosphate <=> D-Tagatose 1,6-bisphosphate. UTP + D-Tagatose 6-phosphate <=> UDP + D-Tagatose 1,6-bisphosphate (R03238, EC 2.7.1.11). Catalysed by 6-phosphofructokinase 1: QU670_10265.
  D-Tagatose 6-phosphate <=> D-Tagatose 1,6-bisphosphate. ITP + D-Tagatose 6-phosphate <=> IDP + D-Tagatose 1,6-bisphosphate (R03239, EC 2.7.1.11). Catalysed by 6-phosphofructokinase 1: QU670_10265.
  myo-Inositol 4-phosphate <=> myo-Inositol. myo-Inositol 4-phosphate + H2O <=> myo-Inositol + Orthophosphate (R01186, EC 3.1.3.25). Catalysed by myo-inositol-1(or 4)-monophosphatase: QU670_14410.
  Glycerone <=> Glycerone phosphate. Phosphoenolpyruvate + Glycerone <=> Pyruvate + Glycerone phosphate (R01012, EC 2.7.1.121). Catalysed by phosphoenolpyruvate---glycerone phosphotransferase subunit DhaK: dhaK (QU670_08640); phosphoenolpyruvate---glycerone phosphotransferase subunit DhaL: dhaL (QU670_05045), dhaL (QU670_08635); phosphoenolpyruvate---glycerone phosphotransferase subunit DhaM: dhaM (QU670_08630).
  Creatinine <=> Creatine. Creatinine + H2O <=> Creatine (R01884, EC 3.5.2.10). Catalysed by creatinine amidohydrolase: QU670_08710.
  L-Glutamate 5-semialdehyde <=> L-Glutamate. L-Glutamate 5-semialdehyde + NAD+ + H2O <=> L-Glutamate + NADH + H+ (R00245, EC 1.2.1.88). Catalysed by RHH-type transcriptional regulator, proline utilization regulon repressor / proline dehydrogenase / delta 1-pyrroline-5-carboxylate dehydrogenase: QU670_06990.
  UDP-L-arabinose <=> UDP-L-arabinofuranose (R09009, EC 5.4.99.9). Catalysed by UDP-galactopyranose mutase: glf.
  Lactose <=> alpha-D-Glucose + D-Galactose. Lactose + H2O <=> alpha-D-Glucose + D-Galactose (R01678, EC 3.2.1.23). Catalysed by beta-galactosidase: QU670_00565.
  Raffinose <=> Melibiose. Raffinose + H2O <=> Melibiose + D-Fructose (R02410, EC 3.2.1.26). Catalysed by beta-fructofuranosidase: QU670_09695.
  Stachyose <=> D-Gal alpha 1->6D-Gal alpha 1->6D-Glucose. Stachyose + H2O <=> D-Gal alpha 1->6D-Gal alpha 1->6D-Glucose + D-Fructose (R03635, EC 3.2.1.26). Catalysed by beta-fructofuranosidase: QU670_09695.
  sn-Glycerol 3-phosphate <=> Glycerol. sn-Glycerol 3-phosphate + H2O <=> Glycerol + Orthophosphate (R00841, EC 3.1.3.21). Catalysed by glycerol-1-phosphatase: QU670_09755.
  sn-Glycerol 3-phosphate <=> Glycerone phosphate. sn-Glycerol 3-phosphate + NAD+ <=> Glycerone phosphate + NADH + H+ (R00842, EC 1.1.1.94). Catalysed by glycerol-3-phosphate dehydrogenase (NAD(P)+): QU670_06690.
  sn-Glycerol 3-phosphate <=> Glycerone phosphate. sn-Glycerol 3-phosphate + NADP+ <=> Glycerone phosphate + NADPH + H+ (R00844, EC 1.1.1.94). Catalysed by glycerol-3-phosphate dehydrogenase (NAD(P)+): QU670_06690.
  sn-Glycerol 3-phosphate <=> Glycerol. ATP + Glycerol <=> ADP + sn-Glycerol 3-phosphate (R00847, EC 2.7.1.30). Catalysed by glycerol kinase: glpK (QU670_02985).
  sn-Glycerol 3-phosphate <=> Glycerone phosphate. sn-Glycerol 3-phosphate + FAD <=> Glycerone phosphate + FADH2 (R00848, EC 1.1.5.3). Catalysed by glycerol-3-phosphate dehydrogenase: QU670_02990.
  1,2-Diacyl-sn-glycerol <=> Phosphatidate. ATP + 1,2-Diacyl-sn-glycerol <=> ADP + Phosphatidate (R02240, EC 2.7.1.107). Catalysed by diacylglycerol kinase (ATP): QU670_08575.
  1,2-Diacyl-sn-glycerol <=> 1,2-Diacyl-3-alpha-D-glucosyl-sn-glycerol. UDP-glucose + 1,2-Diacyl-sn-glycerol <=> UDP + 1,2-Diacyl-3-alpha-D-glucosyl-sn-glycerol (R10850, EC 2.4.1.337). Catalysed by 1,2-diacylglycerol 3-alpha-glucosyltransferase: QU670_12995.
  N-Acetyl-D-glucosamine 6-phosphate <=> D-Glucosamine 6-phosphate. N-Acetyl-D-glucosamine 6-phosphate + H2O <=> D-Glucosamine 6-phosphate + Acetate (R02059, EC 3.5.1.25). Catalysed by N-acetylglucosamine-6-phosphate deacetylase: QU670_04265.
  N-Acetyl-D-glucosamine 6-phosphate <=> N-Acetyl-D-mannosamine 6-phosphate (R02087, EC 5.1.3.9). Catalysed by N-acylglucosamine-6-phosphate 2-epimerase: QU670_06240.
  Ethylene glycol <=> Glycolaldehyde. Ethylene glycol + NAD+ <=> Glycolaldehyde + NADH + H+ (R01781, EC 1.1.1.77). Catalysed by lactaldehyde reductase: fucO (QU670_05505).
  CDP-diacylglycerol <=> Phosphatidylglycerophosphate. CDP-diacylglycerol + sn-Glycerol 3-phosphate <=> CMP + Phosphatidylglycerophosphate (R01801, EC 2.7.8.5). Catalysed by CDP-diacylglycerol---glycerol-3-phosphate 3-phosphatidyltransferase: pgsA (QU670_06455).
  Cardiolipin <=> Phosphatidylglycerol. 2 Phosphatidylglycerol <=> Cardiolipin + Glycerol (R07390, EC 2.7.8.-). Catalysed by cardiolipin synthase A/B: QU670_12890.
  D-Glucose 6-phosphate <=> D-Glucose. ATP + D-Glucose <=> ADP + D-Glucose 6-phosphate (R00299, EC 2.7.1.2). Catalysed by glucokinase: QU670_06235.
  D-Glucose 6-phosphate <=> D-Fructose 6-phosphate (R00771, EC 5.3.1.9). Catalysed by glucose-6-phosphate isomerase: pgi.
  Lactosylceramide <=> Glucosylceramide. Lactosylceramide + H2O <=> Glucosylceramide + D-Galactose (R03355, EC 3.2.1.23). Catalysed by beta-galactosidase: QU670_00565.
  Cys-Gly <=> Glycine + L-Cysteine. Cys-Gly + H2O <=> L-Cysteine + Glycine (R00899, EC 3.4.11.1, 3.4.11.2). Catalysed by leucyl aminopeptidase: QU670_09140; aminopeptidase N: pepN (QU670_04720).
  R-S-Cysteinylglycine <=> S-Substituted L-cysteine. R-S-Cysteinylglycine + H2O <=> S-Substituted L-cysteine + Glycine (R04951, EC 3.4.11.1, 3.4.11.2). Catalysed by leucyl aminopeptidase: QU670_09140; aminopeptidase N: pepN.
  L-Fucose <=> L-Fuculose (R03163, EC 5.3.1.25, 5.3.1.3). Catalysed by L-fucose/D-arabinose isomerase: QU670_09935.
  L-Fuculose 1-phosphate <=> Glycerone phosphate. L-Fuculose 1-phosphate <=> Glycerone phosphate + (S)-Lactaldehyde (R02262, EC 4.1.2.17). Catalysed by L-fuculose-phosphate aldolase: QU670_09940.
  Peptide <=> L-Proline. Peptide + H2O <=> L-Proline + Peptide (R00135, EC 3.4.11.5). Catalysed by proline iminopeptidase: pip (QU670_06340).
  L-Asparagine <=> L-Aspartate. L-Asparagine + H2O <=> L-Aspartate + Ammonia (R00485, EC 3.5.1.1). Catalysed by L-asparaginase: QU670_13070.
  ITP <=> IMP. ITP + H2O <=> IMP + Diphosphate (R00720, EC 3.6.1.66). Catalysed by XTP/dITP diphosphohydrolase: rdgB.
  ITP <=> IDP. ATP + IDP <=> ADP + ITP (R00722, EC 2.7.4.6). Catalysed by nucleoside-diphosphate kinase: ndk.
  Mannitol <=> D-Fructose. Mannitol + NAD+ <=> D-Fructose + NADH + H+ (R00868, EC 1.1.1.67). Catalysed by mannitol 2-dehydrogenase: QU670_02840.
  Dolichyl phosphate D-mannose <=> GDP-mannose + Dolichyl phosphate. GDP-mannose + Dolichyl phosphate <=> GDP + Dolichyl phosphate D-mannose (R01009, EC 2.4.1.83). Catalysed by dolichol-phosphate mannosyltransferase: QU670_08555.
  D-Ribose <=> D-Ribose 5-phosphate. ATP + D-Ribose <=> ADP + D-Ribose 5-phosphate (R01051, EC 2.7.1.15). Catalysed by ribokinase: QU670_12975.
  O-Acetyl-L-homoserine <=> L-Homocysteine. O-Acetyl-L-homoserine + Hydrogen sulfide <=> L-Homocysteine + Acetate (R01287, EC 2.5.1.49). Catalysed by O-acetylhomoserine (thiol)-lyase: QU670_02615.
  D-Xylose <=> D-Xylulose (R01432, EC 5.3.1.5). Catalysed by xylose isomerase: xylA.
  (R)-S-Lactoylglutathione <=> (R)-Lactate. (R)-S-Lactoylglutathione + H2O <=> Glutathione + (R)-Lactate (R01736, EC 3.1.2.6). Catalysed by hydroxyacylglutathione hydrolase: QU670_08955.
  O-Acetyl-L-homoserine <=> L-Homoserine. Acetyl-CoA + L-Homoserine <=> CoA + O-Acetyl-L-homoserine (R01776, EC 2.3.1.31). Catalysed by homoserine O-acetyltransferase/O-succinyltransferase: QU670_02610.
  O-Acetyl-L-homoserine <=> L-Homocysteine. O-Acetyl-L-homoserine + Thiosulfate + Thioredoxin + H+ <=> L-Homocysteine + Sulfite + Thioredoxin disulfide + Acetate (R02026). Catalysed by cystathionine gamma-synthase: QU670_13905; O-acetylhomoserine (thiol)-lyase: QU670_02615.
  Mannitol <=> D-Mannitol 1-phosphate. D-Mannitol 1-phosphate + H2O <=> Mannitol + Orthophosphate (R02167, EC 3.1.3.22). Catalysed by mannitol-1-/sugar-/sorbitol-6-phosphatase: QU670_00630.
  Propane-1,2-diol <=> (S)-Lactaldehyde. Propane-1,2-diol + NAD+ <=> (S)-Lactaldehyde + NADH + H+ (R02257, EC 1.1.1.77). Catalysed by lactaldehyde reductase: fucO.
  Nicotinamide-beta-riboside <=> Nicotinamide. Nicotinamide-beta-riboside + Orthophosphate <=> Nicotinamide + alpha-D-Ribose 1-phosphate (R02294, EC 2.4.2.1). Catalysed by purine-nucleoside phosphorylase: QU670_13720.
  Nicotinamide D-ribonucleotide <=> NAD+. NAD+ + H2O <=> AMP + Nicotinamide D-ribonucleotide (R00103, EC 3.6.1.22). Catalysed by NAD+ diphosphatase: nudC.
  Nicotinamide D-ribonucleotide <=> NAD+. ATP + Nicotinamide D-ribonucleotide <=> Diphosphate + NAD+ (R00137, EC 2.7.7.1, 2.7.7.18). Catalysed by nicotinate-nucleotide adenylyltransferase: nadD; HTH-type transcriptional regulator, transcriptional repressor of NAD biosynthesis genes: QU670_07245, nadR.
  Nicotinamide D-ribonucleotide <=> Nicotinate D-ribonucleotide. Nicotinamide D-ribonucleotide + H2O <=> Nicotinate D-ribonucleotide + Ammonia (R02322, EC 3.5.1.42). Catalysed by nicotinamide-nucleotide amidase: QU670_06460.
  Nicotinamide-beta-riboside <=> Nicotinamide D-ribonucleotide. ATP + Nicotinamide-beta-riboside <=> ADP + Nicotinamide D-ribonucleotide (R02324, EC 2.7.1.22). Catalysed by HTH-type transcriptional regulator, transcriptional repressor of NAD biosynthesis genes: QU670_07245, nadR.
  L-Rhamnose <=> L-Rhamnulose (R02437, EC 5.3.1.14). Catalysed by L-rhamnose isomerase / sugar isomerase: rhaI (QU670_12935).
  L-Rhamnulose <=> L-Rhamnulose 1-phosphate. ATP + L-Rhamnulose <=> ADP + L-Rhamnulose 1-phosphate (R03014, EC 2.7.1.5). Catalysed by rhamnulokinase: QU670_09930, QU670_12940.
  L-Rhamnulose 1-phosphate <=> Glycerone phosphate. L-Rhamnulose 1-phosphate <=> Glycerone phosphate + (S)-Lactaldehyde (R02263, EC 4.1.2.19). Catalysed by rhamnulose-1-phosphate aldolase: QU670_12945.
  Deoxyuridine <=> Uracil. Deoxyuridine + Orthophosphate <=> Uracil + 2-Deoxy-D-ribose 1-phosphate (R02484, EC 2.4.2.1). Catalysed by purine-nucleoside phosphorylase: QU670_13720.
  (R)-S-Lactoylglutathione <=> Methylglyoxal. (R)-S-Lactoylglutathione <=> Glutathione + Methylglyoxal (R02530, EC 4.4.1.5). Catalysed by lactoylglutathione lyase: QU670_09885, QU670_13000.
  beta-D-Fructose 6-phosphate <=> alpha-D-Glucose 6-phosphate. alpha-D-Glucose 6-phosphate <=> beta-D-Fructose 6-phosphate (R02740, EC 5.3.1.9). Catalysed by glucose-6-phosphate isomerase: pgi.
  2-Deoxy-D-ribose 5-phosphate <=> Deoxyribose. 2-Deoxy-D-ribose 5-phosphate + ADP <=> Deoxyribose + ATP (R02750, EC 2.7.1.15). Catalysed by ribokinase: QU670_12975.
  3-Oxoacyl-[acyl-carrier protein] <=> (3R)-3-Hydroxyacyl-[acyl-carrier protein]. (3R)-3-Hydroxyacyl-[acyl-carrier protein] + NADP+ <=> 3-Oxoacyl-[acyl-carrier protein] + NADPH + H+ (R02767, EC 1.1.1.100). Catalysed by 3-oxoacyl-[acyl-carrier protein] reductase: QU670_07075, QU670_10300.
  UDP-N-acetylmuramoyl-L-alanine <=> UDP-N-acetylmuramoyl-L-alanyl-D-glutamate. ATP + UDP-N-acetylmuramoyl-L-alanine + D-Glutamate <=> ADP + Orthophosphate + UDP-N-acetylmuramoyl-L-alanyl-D-glutamate (R02783, EC 6.3.2.9). Catalysed by UDP-N-acetylmuramoylalanine--D-glutamate ligase: murD (QU670_05640).
  UDP-N-acetylmuramoyl-L-alanyl-gamma-D-glutamyl-L-lysine <=> UDPMurNAc(oyl-L-Ala-D-gamma-Glu-L-Lys-D-Ala-D-Ala). ATP + UDP-N-acetylmuramoyl-L-alanyl-gamma-D-glutamyl-L-lysine + D-Alanyl-D-alanine <=> ADP + Orthophosphate + UDPMurNAc(oyl-L-Ala-D-gamma-Glu-L-Lys-D-Ala-D-Ala) (R04573, EC 6.3.2.10). Catalysed by UDP-N-acetylmuramoyl-tripeptide--D-alanyl-D-alanine ligase: murF.
  UDPMurNAc(oyl-L-Ala-D-gamma-Glu-L-Lys-D-Ala-D-Ala) <=> MurAc(oyl-L-Ala-D-gamma-Glu-L-Lys-D-Ala-D-Ala)-diphospho-undecaprenol. UDPMurNAc(oyl-L-Ala-D-gamma-Glu-L-Lys-D-Ala-D-Ala) + di-trans,poly-cis-Undecaprenyl phosphate <=> UMP + MurAc(oyl-L-Ala-D-gamma-Glu-L-Lys-D-Ala-D-Ala)-diphospho-undecaprenol (R05629, EC 2.7.8.13). Catalysed by phospho-N-acetylmuramoyl-pentapeptide-transferase: mraY.
  MurAc(oyl-L-Ala-D-gamma-Glu-L-Lys-D-Ala-D-Ala)-diphospho-undecaprenol <=> Undecaprenyl-diphospho-N-acetylmuramoyl-(N-acetylglucosamine)-L-alanyl-gamma-D-glutamyl-L-lysyl-D-alanyl-D-alanine. MurAc(oyl-L-Ala-D-gamma-Glu-L-Lys-D-Ala-D-Ala)-diphospho-undecaprenol + UDP-N-acetyl-alpha-D-glucosamine <=> Undecaprenyl-diphospho-N-acetylmuramoyl-(N-acetylglucosamine)-L-alanyl-gamma-D-glutamyl-L-lysyl-D-alanyl-D-alanine + UDP (R05662, EC 2.4.1.227). Catalysed by UDP-N-acetylglucosamine--N-acetylmuramyl-(pentapeptide) pyrophosphoryl-undecaprenol N-acetylglucosamine transferase: QU670_05650.
  Undecaprenyl-diphospho-N-acetylmuramoyl-(N-acetylglucosamine)-L-alanyl-gamma-D-glutamyl-L-lysyl-D-alanyl-D-alanine <=> Undecaprenyl-diphospho-N-acetylmuramoyl-(N-acetylglucosamine)-L-alanyl-D-isoglutaminyl-L-lysyl-D-alanyl-D-alanine. ATP + Undecaprenyl-diphospho-N-acetylmuramoyl-(N-acetylglucosamine)-L-alanyl-gamma-D-glutamyl-L-lysyl-D-alanyl-D-alanine + Ammonia <=> ADP + Orthophosphate + Undecaprenyl-diphospho-N-acetylmuramoyl-(N-acetylglucosamine)-L-alanyl-D-isoglutaminyl-L-lysyl-D-alanyl-D-alanine (R05030, EC 6.3.5.13). Catalysed by lipid II isoglutaminyl synthase (glutamine-hydrolysing): QU670_13410; lipid II isoglutaminyl synthase (glutamine-hydrolysing): QU670_13405.
  XTP <=> Xanthosine 5'-phosphate. XTP + H2O <=> Xanthosine 5'-phosphate + Diphosphate (R02720, EC 3.6.1.66). Catalysed by XTP/dITP diphosphohydrolase: rdgB.
  Pantetheine <=> Pantetheine 4'-phosphate. ATP + Pantetheine <=> ADP + Pantetheine 4'-phosphate (R02971, EC 2.7.1.33). Catalysed by type I pantothenate kinase: coaA.
  3-Mercaptolactate <=> Mercaptopyruvate. 3-Mercaptolactate + NAD+ <=> Mercaptopyruvate + NADH + H+ (R03104, EC 1.1.1.27). Catalysed by L-lactate dehydrogenase: QU670_06635.
  UDP-N-acetylmuramoyl-L-alanine <=> UDP-N-acetylmuramate. ATP + UDP-N-acetylmuramate + L-Alanine <=> ADP + Orthophosphate + UDP-N-acetylmuramoyl-L-alanine (R03193, EC 6.3.2.8). Catalysed by UDP-N-acetylmuramate--alanine ligase: murC (QU670_05655).
  O-Acetyl-L-homoserine <=> L-Cystathionine. O-Acetyl-L-homoserine + L-Cysteine <=> L-Cystathionine + Acetate (R03217, EC 2.5.1.48). Catalysed by cystathionine gamma-synthase: QU670_13905.
  2-Carboxy-2,5-dihydro-5-oxofuran-2-acetate <=> 2-Oxo-2,3-dihydrofuran-5-acetate. 2-Carboxy-2,5-dihydro-5-oxofuran-2-acetate <=> 2-Oxo-2,3-dihydrofuran-5-acetate + CO2 (R03470, EC 4.1.1.44). Catalysed by 4-carboxymuconolactone decarboxylase: QU670_04085, QU670_14590.
  Carbamate <=> Carbamoyl phosphate. ATP + Carbamate <=> ADP + Carbamoyl phosphate (R01395, EC 2.7.2.2, 6.3.5.5). Catalysed by carbamate kinase: arcC, QU670_08695; carbamoyl-phosphate synthase large subunit: carB; carbamoyl-phosphate synthase small subunit: carA.
  D-Allose 6-phosphate <=> D-Allulose 6-phosphate (R09030, EC 5.3.1.6). Catalysed by ribose 5-phosphate isomerase B: QU670_04745, QU670_12060.
  L-Selenocysteine <=> L-Alanine + Hydrogen selenide. L-Selenocysteine + Reduced acceptor <=> Hydrogen selenide + L-Alanine + Acceptor (R03599, EC 4.4.1.16). Catalysed by cysteine desulfurase / selenocysteine lyase: QU670_09640.
  Glutaminyl-tRNA <=> L-Glutamyl-tRNA(Gln). Glutaminyl-tRNA + L-Glutamate + Orthophosphate + ADP <=> L-Glutamyl-tRNA(Gln) + L-Glutamine + ATP + H2O (R03905, EC 6.3.5.7). Catalysed by aspartyl-tRNA(Asn)/glutamyl-tRNA(Gln) amidotransferase subunit A: gatA (QU670_09790); aspartyl-tRNA(Asn)/glutamyl-tRNA(Gln) amidotransferase subunit B: gatB (QU670_09785); aspartyl-tRNA(Asn)/glutamyl-tRNA(Gln) amidotransferase subunit C: gatC (QU670_09795).
  GM3 <=> Lactosylceramide. Lactosylceramide + N-Acetylneuraminate <=> GM3 + H2O (R03491, EC 3.2.1.18). Catalysed by sialidase-1: QU670_04170.
  L-Selenocysteine <=> L-Selenocystathionine. O-Phosphorylhomoserine + L-Selenocysteine <=> L-Selenocystathionine + Orthophosphate (R04944, EC 2.5.1.48). Catalysed by cystathionine gamma-synthase: QU670_13905.
  L-Selenocystathionine <=> Selenohomocysteine. L-Selenocystathionine + H2O <=> Selenohomocysteine + Ammonia + Pyruvate (R04941, EC 4.4.1.13). Catalysed by cysteine-S-conjugate beta-lyase: QU670_13900, QU670_13975.
  Selenohomocysteine <=> L-Selenomethionine. Selenohomocysteine + 5-Methyltetrahydropteroyltri-L-glutamate <=> L-Selenomethionine + Tetrahydropteroyltri-L-glutamate (R09365, EC 2.1.1.14). Catalysed by 5-methyltetrahydropteroyltriglutamate--homocysteine methyltransferase: metE.
  L-Selenomethionine <=> Selenomethionyl-tRNA(Met). ATP + L-Selenomethionine + tRNA(Met) <=> AMP + Diphosphate + Selenomethionyl-tRNA(Met) (R04773, EC 6.1.1.10). Catalysed by methionyl-tRNA synthetase: metG (QU670_12460).
  L-Selenocysteine <=> L-Selenocystathionine. O-Succinyl-L-homoserine + L-Selenocysteine <=> L-Selenocystathionine + Succinate (R04946, EC 2.5.1.48). Catalysed by cystathionine gamma-synthase: QU670_13905.
  Linamarin <=> Acetone cyanohydrin. Linamarin + H2O <=> Acetone cyanohydrin + beta-D-Glucose (R10040, EC 3.2.1.21). Catalysed by beta-glucosidase: QU670_04080.
  (S)-2-Aminobutanoate <=> 2-Oxobutanoate. (S)-2-Aminobutanoate + 2-Oxoglutarate <=> 2-Oxobutanoate + L-Glutamate (R10991, EC 2.6.1.42). Catalysed by branched-chain amino acid aminotransferase: QU670_06105.
  Isomaltose <=> D-Glucose. Isomaltose + H2O <=> alpha-D-Glucose + D-Glucose (R01718, EC 3.2.1.10). Catalysed by oligo-1,6-glucosidase: QU670_10290.
  Daidzin <=> Daidzein. Daidzin + H2O <=> Daidzein + beta-D-Glucose (R13051, EC 3.2.1.21). Catalysed by beta-glucosidase: QU670_04080.
  Acyl-[acyl-carrier protein] + Malonyl-[acyl-carrier protein] <=> 3-Oxoacyl-[acyl-carrier protein] + CO2 + Acyl-carrier protein (R02768, EC 2.3.1.179). Catalysed by 3-oxoacyl-[acyl-carrier-protein] synthase II: QU670_09380.

Other genes on the map:
  atpB (QU670_04190): F0F1 ATP synthase subunit A [K02108]
  QU670_04200: F0F1 ATP synthase subunit B [K02109]
  atpE (QU670_04195): ATP synthase F0 subunit C [K02110]
  atpA (QU670_04210): F0F1 ATP synthase subunit alpha [K02111; EC 7.1.2.2, 7.2.2.1]
  atpD (QU670_04220): F0F1 ATP synthase subunit beta [K02112; EC 7.1.2.2, 7.2.2.1]
  QU670_04205: F0F1 ATP synthase subunit delta [K02113]
  QU670_04225: hypothetical protein [K02114]
  QU670_04215: F0F1 ATP synthase subunit gamma [K02115]
  QU670_09925: RbsD/FucU domain-containing protein [K02431; EC 5.1.3.29]
  nagB (QU670_06260): glucosamine-6-phosphate deaminase [K02564; EC 3.5.99.6]
  QU670_05620: penicillin-binding protein 2 [K03587; EC 3.4.16.4]
  QU670_06495: NAD(P)/FAD-dependent oxidoreductase [K03885; EC 1.6.5.9]
  QU670_14700: penicillin-binding protein 2 [K05364]
  dacB (QU670_02630): D-alanyl-D-alanine carboxypeptidase/D-alanyl-D-alanine-endopeptidase [K07259; EC 3.4.16.4, 3.4.21.-]
  QU670_12805: AGE family epimerase/isomerase [K18479; EC 5.3.1.31]
  QU670_13950: AGE family epimerase/isomerase [K18479; EC 5.3.1.31]

Modules complete in this genome:
  Lysine biosynthesis, DAP dehydrogenase pathway, aspartate => lysine (M00526)
  Valine/isoleucine biosynthesis, pyruvate => valine / 2-oxobutanoate => isoleucine (M00019)
  Serine biosynthesis, glycerate-3P => serine (M00020)
  Cysteine biosynthesis, serine => cysteine (M00021)
  Shikimate pathway, phosphoenolpyruvate + erythrose-4P => chorismate (M00022)
  Tryptophan biosynthesis, chorismate => tryptophan (M00023)
  C10-C20 isoprenoid biosynthesis, bacteria (M00364)
  C10-C20 isoprenoid biosynthesis, archaea (M00365)
  Histidine biosynthesis, PRPP => histidine (M00026)
  Ornithine biosynthesis, glutamate => ornithine (M00028)
  De novo purine biosynthesis, PRPP + glutamine => IMP (M00048)
  Adenine ribonucleotide biosynthesis, IMP => ADP,ATP (M00049)
  Guanine ribonucleotide biosynthesis, IMP => GDP,GTP (M00050)
  Pyrimidine ribonucleotide biosynthesis, UMP => UDP/UTP,CDP/CTP (M00052)
  Deoxyribonucleotide biosynthesis, ADP/GDP/CDP/UDP => dATP/dGTP/dCTP/dUTP (M00053)
  beta-Oxidation, acyl-CoA synthesis (M00086)
  C1-unit interconversion, prokaryotes (M00140)
  NADH:quinone oxidoreductase, prokaryotes (M00144)
  Citrate cycle, first carbon oxidation, oxaloacetate => 2-oxoglutarate (M00010)
  Citrate cycle, second carbon oxidation, 2-oxoglutarate => oxaloacetate (M00011)
  Glycolysis, core module involving three-carbon compounds (M00002)
  PRPP biosynthesis, ribose-5P => PRPP (M00005)
  Pentose phosphate pathway, oxidative phase, glucose-6P => ribulose-5P (M00006)
  Glycolysis (Embden-Meyerhof pathway), glucose => pyruvate (M00001)
  Pantothenate biosynthesis, valine/L-aspartate => pantothenate (M00119)
  Citrate cycle (TCA cycle, Krebs cycle) (M00009)
  Proline biosynthesis, glutamate => proline (M00015)
  Lysine biosynthesis, succinyl-DAP pathway, aspartate => lysine (M00016)
  Methionine biosynthesis, aspartate => homoserine => methionine (M00017)
  Threonine biosynthesis, aspartate => homoserine => threonine (M00018)
  Coenzyme A biosynthesis, pantothenate => CoA (M00120)
  C5 isoprenoid biosynthesis, non-mevalonate pathway (M00096)
  UDP-Glc biosynthesis, Glc => UDP-Glc (M00549)
  Glycine cleavage system (M00621)
  Dissimilatory nitrate reduction, nitrate => ammonia (M00530)
  Isoleucine biosynthesis, threonine => 2-oxobutanoate => isoleucine (M00570)
  F-type ATPase, prokaryotes and chloroplasts (M00157)
  Phosphate acetyltransferase-acetate kinase pathway, acetyl-CoA => acetate (M00579)
  Leucine biosynthesis, 2-oxoisovalerate => 2-oxoisocaproate (M00432)
  Fatty acid biosynthesis, elongation (M00083)
  Pyruvate oxidation, pyruvate => acetyl-CoA (M00307)
  Arginine biosynthesis, ornithine => arginine (M00844)
  Siroheme biosynthesis, glutamyl-tRNA => siroheme (M00846)
  dTDP-L-Rha biosynthesis, Glc-1P => dTDP-L-Rha (M00793)
  Lipoic acid biosynthesis, plants and bacteria, octanoyl-ACP => dihydrolipoyl-E2/H (M00881)
  Proline degradation, proline => glutamate (M00970)
  UDP-GlcNAc biosynthesis, prokaryotes, Fru-6P => UDP-GlcNAc (M00909)
  Pyridoxal phosphate biosynthesis, R5P + glyceraldehyde-3P + glutamine => pyridoxal-P (M00916)
  Thiamine salvage pathway, HMP/HET => TMP (M00899)
  UDP-MurNAc biosynthesis, Fru-6P => UDP-MurNAc (M00995)
  UDP-Galf biosynthesis, UDP-Glc => UDP-Galf (M01004)
  GDP-Man biosynthesis, Fru-6P => GDP-Man (M01000)

Related pathways:
  Glycolysis / Gluconeogenesis; Citrate cycle (TCA cycle); Pentose phosphate pathway; Pentose and glucuronate interconversions; Fructose and mannose metabolism; Galactose metabolism; Fatty acid biosynthesis; Ubiquinone and other terpenoid-quinone biosynthesis; Oxidative phosphorylation; Arginine biosynthesis; Purine metabolism; Pyrimidine metabolism; Alanine, aspartate and glutamate metabolism; Glycine, serine and threonine metabolism; Monobactam biosynthesis; Cysteine and methionine metabolism; Valine, leucine and isoleucine degradation; Valine, leucine and isoleucine biosynthesis; Lysine biosynthesis; Lysine degradation; Arginine and proline metabolism; Carbapenem biosynthesis; Histidine metabolism; Tyrosine metabolism; Phenylalanine metabolism; Benzoate degradation; Phenylalanine, tyrosine and tryptophan biosynthesis; Novobiocin biosynthesis; beta-Alanine metabolism; Taurine and hypotaurine metabolism; Selenocompound metabolism; Cyanoamino acid metabolism; D-Amino acid metabolism; Glutathione metabolism; Starch and sucrose metabolism; Other glycan degradation; Other types of O-glycan biosynthesis; Mannose type O-glycan biosynthesis; Amino sugar and nucleotide sugar metabolism; Streptomycin biosynthesis; Polyketide sugar unit biosynthesis; Acarbose and validamycin biosynthesis; O-Antigen nucleotide sugar biosynthesis; O-Antigen repeat unit biosynthesis; Exopolysaccharide biosynthesis; Peptidoglycan biosynthesis; Teichoic acid biosynthesis; Glycerolipid metabolism; Inositol phosphate metabolism; Glycerophospholipid metabolism; Sphingolipid metabolism; Pyruvate metabolism; Aminobenzoate degradation; Glyoxylate and dicarboxylate metabolism; Propanoate metabolism; Butanoate metabolism; C5-Branched dibasic acid metabolism; One carbon pool by folate; Methane metabolism; Thiamine metabolism; Riboflavin metabolism; Vitamin B6 metabolism; Nicotinate and nicotinamide metabolism; Pantothenate and CoA biosynthesis; Biotin metabolism; Lipoic acid metabolism; Folate biosynthesis; Porphyrin metabolism; Terpenoid backbone biosynthesis; Nitrogen metabolism; Sulfur metabolism; Degradation of flavonoids; Biosynthesis of various plant secondary metabolites; Biosynthesis of siderophore group nonribosomal peptides
